ABC transporters - Flavobacterium sp. CFS9
KEGG pathway flq02010
Organism: Flavobacterium sp. CFS9 (Prokaryotes > Bacteria > Bacteroidota > Flavobacterium)
Genes are placed on KEGG's reference pathway by orthology. The organism may not use every step.
Only part of this genome's gene assignments is listed here.
Class: Environmental Information Processing > Membrane transport

Interactions and regulation (reference wiring, genes placed by orthology):
Lipopolysaccharide is linked to lptB (relation type not given).
D-Methionine is linked to metN (relation type not given).
Phospholipid is linked to the complex of CFS9_41840 [mlaE] + CFS9_01090 [mlaD] (relation type not given).

Genes:
CFS9_41840: ABC transporter permease [K02066]
CFS9_01090: MlaD family protein [K02067]
metN (CFS9_40920): D-methionine transport system ATP-binding protein [K02071]
lptB (CFS9_08910): lipopolysaccharide export system ATP-binding protein [K06861; EC 7.5.2.5]
CFS9_28110: ABC transporter ATP-binding protein [K18889]
